Exchange/demand reaction in Lactobacillus reuteri ERR2221127
Subsystem of AGORA2 Lactobacillus reuteri ERR2221127, a genome-scale metabolic model of Lactobacillus reuteri ERR2221127, version 2.01. It holds 137 reactions and 114 genes.
Reactions are grouped by the subsystem they have in other AGORA2 strains.

1. Demand for ATP, Cytosolic (DM_atp_c_)
   ATP + H2O => ADP + H+ + phosphate  (cytoplasm)

2. DNA replication (dreplication)
   => DNA replication  (cytoplasm)
   Genes: ERR2221127.contigs.RAST.CDS.1514 and (ERR2221127.contigs.RAST.CDS.163 or ERR2221127.contigs.RAST.CDS.1512) and (ERR2221127.contigs.RAST.CDS.2001 or ERR2221127.contigs.RAST.CDS.1949) and unknown gene and ERR2221127.contigs.RAST.CDS.1518 and ERR2221127.contigs.RAST.CDS.1120 and ERR2221127.contigs.RAST.CDS.552 and ERR2221127.contigs.RAST.CDS.1943 and ERR2221127.contigs.RAST.CDS.537 and unknown gene and ERR2221127.contigs.RAST.CDS.1613 and ERR2221127.contigs.RAST.CDS.2037 and ERR2221127.contigs.RAST.CDS.1917 and ERR2221127.contigs.RAST.CDS.1126 and ERR2221127.contigs.RAST.CDS.1519 and ERR2221127.contigs.RAST.CDS.1614 and ERR2221127.contigs.RAST.CDS.1934 and (ERR2221127.contigs.RAST.CDS.683 or ERR2221127.contigs.RAST.CDS.161) and ERR2221127.contigs.RAST.CDS.1515 and ERR2221127.contigs.RAST.CDS.1920 and ERR2221127.contigs.RAST.CDS.1916 and (ERR2221127.contigs.RAST.CDS.1956 or ERR2221127.contigs.RAST.CDS.1041) and ERR2221127.contigs.RAST.CDS.1944

3. Protein biosynthesis (pbiosynthesis)
   => Protein biosynthesis  (cytoplasm)
   Genes: ERR2221127.contigs.RAST.CDS.1744 and ERR2221127.contigs.RAST.CDS.803 and ERR2221127.contigs.RAST.CDS.194 and ERR2221127.contigs.RAST.CDS.538 and ERR2221127.contigs.RAST.CDS.1643 and ERR2221127.contigs.RAST.CDS.659 and ERR2221127.contigs.RAST.CDS.465 and ERR2221127.contigs.RAST.CDS.594 and ERR2221127.contigs.RAST.CDS.257 and ERR2221127.contigs.RAST.CDS.1635 and ERR2221127.contigs.RAST.CDS.1513 and ERR2221127.contigs.RAST.CDS.1642 and unknown gene and ERR2221127.contigs.RAST.CDS.180 and ERR2221127.contigs.RAST.CDS.1637 and ERR2221127.contigs.RAST.CDS.1610 and ERR2221127.contigs.RAST.CDS.1958 and ERR2221127.contigs.RAST.CDS.2009 and ERR2221127.contigs.RAST.CDS.1634 and ERR2221127.contigs.RAST.CDS.1628 and ERR2221127.contigs.RAST.CDS.1648 and ERR2221127.contigs.RAST.CDS.1973 and ERR2221127.contigs.RAST.CDS.1509 and ERR2221127.contigs.RAST.CDS.545 and ERR2221127.contigs.RAST.CDS.195 and (ERR2221127.contigs.RAST.CDS.397 or ERR2221127.contigs.RAST.CDS.1639) and ERR2221127.contigs.RAST.CDS.1138 and ERR2221127.contigs.RAST.CDS.1627 and ERR2221127.contigs.RAST.CDS.1791 and ERR2221127.contigs.RAST.CDS.1620 and ERR2221127.contigs.RAST.CDS.1520 and ERR2221127.contigs.RAST.CDS.231 and ERR2221127.contigs.RAST.CDS.670 and (ERR2221127.contigs.RAST.CDS.139 or ERR2221127.contigs.RAST.CDS.1148) and ERR2221127.contigs.RAST.CDS.1773 and ERR2221127.contigs.RAST.CDS.1629 and ERR2221127.contigs.RAST.CDS.680 and ERR2221127.contigs.RAST.CDS.2034 and ERR2221127.contigs.RAST.CDS.1139 and ERR2221127.contigs.RAST.CDS.1638 and ERR2221127.contigs.RAST.CDS.1633 and ERR2221127.contigs.RAST.CDS.1645 and ERR2221127.contigs.RAST.CDS.481 and ERR2221127.contigs.RAST.CDS.1970 and ERR2221127.contigs.RAST.CDS.561 and ERR2221127.contigs.RAST.CDS.796 and ERR2221127.contigs.RAST.CDS.658 and ERR2221127.contigs.RAST.CDS.1647 and ERR2221127.contigs.RAST.CDS.130 and ERR2221127.contigs.RAST.CDS.1649 and ERR2221127.contigs.RAST.CDS.1625 and ERR2221127.contigs.RAST.CDS.1619 and ERR2221127.contigs.RAST.CDS.1650 and ERR2221127.contigs.RAST.CDS.1646 and ERR2221127.contigs.RAST.CDS.1651 and ERR2221127.contigs.RAST.CDS.1641 and ERR2221127.contigs.RAST.CDS.486 and ERR2221127.contigs.RAST.CDS.2035 and ERR2221127.contigs.RAST.CDS.654 and ERR2221127.contigs.RAST.CDS.1640 and ERR2221127.contigs.RAST.CDS.182 and ERR2221127.contigs.RAST.CDS.1511 and ERR2221127.contigs.RAST.CDS.1609 and ERR2221127.contigs.RAST.CDS.109 and ERR2221127.contigs.RAST.CDS.1777 and ERR2221127.contigs.RAST.CDS.1611 and ERR2221127.contigs.RAST.CDS.1652 and ERR2221127.contigs.RAST.CDS.681 and ERR2221127.contigs.RAST.CDS.1653 and ERR2221127.contigs.RAST.CDS.1636 and ERR2221127.contigs.RAST.CDS.556 and ERR2221127.contigs.RAST.CDS.413 and ERR2221127.contigs.RAST.CDS.1957 and ERR2221127.contigs.RAST.CDS.1644 and ERR2221127.contigs.RAST.CDS.1814 and ERR2221127.contigs.RAST.CDS.1151 and ERR2221127.contigs.RAST.CDS.1144

4. RNA transcription (rtranscription)
   => RNA transcription  (cytoplasm)
   Genes: ERR2221127.contigs.RAST.CDS.1955 and ERR2221127.contigs.RAST.CDS.1626 and ERR2221127.contigs.RAST.CDS.909 and ERR2221127.contigs.RAST.CDS.908 and ERR2221127.contigs.RAST.CDS.1999 and unknown gene and ERR2221127.contigs.RAST.CDS.190 and ERR2221127.contigs.RAST.CDS.559 and ERR2221127.contigs.RAST.CDS.1932 and ERR2221127.contigs.RAST.CDS.1521 and unknown gene and ERR2221127.contigs.RAST.CDS.191 and ERR2221127.contigs.RAST.CDS.551

Boundary reactions, cytoplasm, leaves the system: 4-Hydroxy-benzyl alcohol; 5-deoxyribose; 5-Methylthio-D-ribose; glycolaldehyde.

Boundary reactions, cytoplasm, both ways: 4,5-dihydroxy-2,3-pentanedione; Produced biomass; Peptidoglycan polymer (n-1 subunits); 5,6-Dimethylbenzimidazole; Reduced glutathione.

Boundary reactions, extracellular, both ways: (S)-propane-1,2-diol; Propane-1,3-diol; meso-2,6-Diaminoheptanedioate; 2-Demethylmenaquinone 8; 4-Aminobutanoate; 4-Aminobenzoate; 4-hydroxybenzoate; 5-Methyltetrahydrofolate; Acetate; Acetaldehyde; N-acetyl-D-glucosamine; Adenine; Adenosylcobalamin; 2-Oxoglutarate; D-alanine; L-alanine; L-arabinose; Arbutin; L-arginine; L-asparagine; L-aspartate; Biotin; benzoate; Benzamide; calcium(2+); Cob(I)alamin; Cob(II)alamin; Cadmium; cellobiose; Citrate; Chloride; Carbon dioxide; Co2+; cytosine; Cu2+; L-cysteine; Dextrin; Diacetyl; 2-deoxy-D-ribose; Ethanol; Fe2+; Fe3+; Folate; D-Fructose; D-Galactose; galactitol; D-Glucosamine; D-glucose; D-gluconate; L-glutamine; L-glutamate; Glycine; glycine betaine; Glycerol; Glycerol 3-phosphate; Oxidized glutathione; Guanine; proton; Water; Hydrogen sulfide; Hg2+; L-histidine; Hypoxanthine; L-isoleucine; potassium; D-lactate; L-lactate; L-leucine; L-lysine; L-malate; Maltose; D-Mannose; mannotriose (beta-1,4); Melibiose; D-Methionine; L-methionine; L-methionine-R-sulfoxide; L-Methionine Sulfoxide; magnesium; Mn2+; D-Mannitol; Menaquinone 7; Sodium; Nicotinate; Ammonium; Nitrite; Nitrate; O2; Ornithine; Lead; L-phenylalanine; Protoheme; hydrogenphosphate; (R)-Pantothenate; Propanal; 1-Propanol; L-proline; Putrescine; Pyridoxine; Ubiquinone-8; Raffinose; D-ribose; Riboflavin; Salicin; D-glucitol; D-serine; L-serine; sulfate; Spermidine; Stachyose; Succinate; Sucrose; 5,6,7,8-Tetrahydrofolate; Thiamin; L-threonine; Trehalose; L-tryptophan; L-tyrosine; uracil; Urea; L-valine; Xanthine; aldehydo-D-xylose; Zinc.

Genes: ERR2221127.contigs.RAST.CDS.1514, ERR2221127.contigs.RAST.CDS.163, ERR2221127.contigs.RAST.CDS.1512, ERR2221127.contigs.RAST.CDS.2001, ERR2221127.contigs.RAST.CDS.1949, ERR2221127.contigs.RAST.CDS.1518, ERR2221127.contigs.RAST.CDS.1120, ERR2221127.contigs.RAST.CDS.552, ERR2221127.contigs.RAST.CDS.1943, ERR2221127.contigs.RAST.CDS.537, ERR2221127.contigs.RAST.CDS.1613, ERR2221127.contigs.RAST.CDS.2037, ERR2221127.contigs.RAST.CDS.1917, ERR2221127.contigs.RAST.CDS.1126, ERR2221127.contigs.RAST.CDS.1519, ERR2221127.contigs.RAST.CDS.1614, ERR2221127.contigs.RAST.CDS.1934, ERR2221127.contigs.RAST.CDS.683, ERR2221127.contigs.RAST.CDS.161, ERR2221127.contigs.RAST.CDS.1515, ERR2221127.contigs.RAST.CDS.1920, ERR2221127.contigs.RAST.CDS.1916, ERR2221127.contigs.RAST.CDS.1956, ERR2221127.contigs.RAST.CDS.1041, ERR2221127.contigs.RAST.CDS.1944, ERR2221127.contigs.RAST.CDS.1744, ERR2221127.contigs.RAST.CDS.803, ERR2221127.contigs.RAST.CDS.194, ERR2221127.contigs.RAST.CDS.538, ERR2221127.contigs.RAST.CDS.1643, ERR2221127.contigs.RAST.CDS.659, ERR2221127.contigs.RAST.CDS.465, ERR2221127.contigs.RAST.CDS.594, ERR2221127.contigs.RAST.CDS.257, ERR2221127.contigs.RAST.CDS.1635, ERR2221127.contigs.RAST.CDS.1513, ERR2221127.contigs.RAST.CDS.1642, ERR2221127.contigs.RAST.CDS.180, ERR2221127.contigs.RAST.CDS.1637, ERR2221127.contigs.RAST.CDS.1610, ERR2221127.contigs.RAST.CDS.1958, ERR2221127.contigs.RAST.CDS.2009, ERR2221127.contigs.RAST.CDS.1634, ERR2221127.contigs.RAST.CDS.1628, ERR2221127.contigs.RAST.CDS.1648, ERR2221127.contigs.RAST.CDS.1973, ERR2221127.contigs.RAST.CDS.1509, ERR2221127.contigs.RAST.CDS.545, ERR2221127.contigs.RAST.CDS.195, ERR2221127.contigs.RAST.CDS.397, ERR2221127.contigs.RAST.CDS.1639, ERR2221127.contigs.RAST.CDS.1138, ERR2221127.contigs.RAST.CDS.1627, ERR2221127.contigs.RAST.CDS.1791, ERR2221127.contigs.RAST.CDS.1620, ERR2221127.contigs.RAST.CDS.1520, ERR2221127.contigs.RAST.CDS.231, ERR2221127.contigs.RAST.CDS.670, ERR2221127.contigs.RAST.CDS.139, ERR2221127.contigs.RAST.CDS.1148, ERR2221127.contigs.RAST.CDS.1773, ERR2221127.contigs.RAST.CDS.1629, ERR2221127.contigs.RAST.CDS.680, ERR2221127.contigs.RAST.CDS.2034, ERR2221127.contigs.RAST.CDS.1139, ERR2221127.contigs.RAST.CDS.1638, ERR2221127.contigs.RAST.CDS.1633, ERR2221127.contigs.RAST.CDS.1645, ERR2221127.contigs.RAST.CDS.481, ERR2221127.contigs.RAST.CDS.1970, ERR2221127.contigs.RAST.CDS.561, ERR2221127.contigs.RAST.CDS.796, ERR2221127.contigs.RAST.CDS.658, ERR2221127.contigs.RAST.CDS.1647, ERR2221127.contigs.RAST.CDS.130, ERR2221127.contigs.RAST.CDS.1649, ERR2221127.contigs.RAST.CDS.1625, ERR2221127.contigs.RAST.CDS.1619, ERR2221127.contigs.RAST.CDS.1650, ERR2221127.contigs.RAST.CDS.1646, ERR2221127.contigs.RAST.CDS.1651, ERR2221127.contigs.RAST.CDS.1641, ERR2221127.contigs.RAST.CDS.486, ERR2221127.contigs.RAST.CDS.2035, ERR2221127.contigs.RAST.CDS.654, ERR2221127.contigs.RAST.CDS.1640, ERR2221127.contigs.RAST.CDS.182, ERR2221127.contigs.RAST.CDS.1511, ERR2221127.contigs.RAST.CDS.1609, ERR2221127.contigs.RAST.CDS.109, ERR2221127.contigs.RAST.CDS.1777, ERR2221127.contigs.RAST.CDS.1611, ERR2221127.contigs.RAST.CDS.1652, ERR2221127.contigs.RAST.CDS.681, ERR2221127.contigs.RAST.CDS.1653, ERR2221127.contigs.RAST.CDS.1636, ERR2221127.contigs.RAST.CDS.556, ERR2221127.contigs.RAST.CDS.413, ERR2221127.contigs.RAST.CDS.1957, ERR2221127.contigs.RAST.CDS.1644, ERR2221127.contigs.RAST.CDS.1814, ERR2221127.contigs.RAST.CDS.1151, ERR2221127.contigs.RAST.CDS.1144, ERR2221127.contigs.RAST.CDS.1955, ERR2221127.contigs.RAST.CDS.1626, ERR2221127.contigs.RAST.CDS.909, ERR2221127.contigs.RAST.CDS.908, ERR2221127.contigs.RAST.CDS.1999, ERR2221127.contigs.RAST.CDS.190, ERR2221127.contigs.RAST.CDS.559, ERR2221127.contigs.RAST.CDS.1932, ERR2221127.contigs.RAST.CDS.1521, ERR2221127.contigs.RAST.CDS.191, ERR2221127.contigs.RAST.CDS.551